One subsystem of Oscillatoria-nigro-viridis (paromita98/RECONSTRUCTION-OF-GENOME-SCALE-METABOLIC-MODEL), a genome-scale metabolic model of an organism or community that the file does not name: 7 reactions and 2 genes.

- H2O + NAD + L-Glutamate <=> H+ + NH3 + NADH + 2-Oxoglutarate in the cytosol. L-Glutamate:NAD+ oxidoreductase (deaminating) (EC 1.4.1.3), no gene assigned.
- 2-Oxoglutarate + beta-Alanine <=> L-Glutamate + 3-Oxopropanoate in the cytosol. beta-alanine:2-oxoglutarate aminotransferase (EC 2.6.1.120), encoded by NC_019729_1_5889717_5891021 or NC_019729_1_7350231_7349026.
- Acetate + Butyryl-CoA <=> Acetyl-CoA + Butyrate in the cytosol. Butanoyl-CoA:acetate CoA-transferase (EC 2.8.3.8), no gene assigned.
- Acetate + Acetoacetyl-CoA <=> Acetyl-CoA + Acetoacetate in the cytosol. Acetoacetyl-CoA:acetate CoA-transferase (EC 2.8.3.8), no gene assigned.
- H+ + Acetyl-CoA + 3-Hydroxy-5-oxohexanoate <=> Acetate + 3-Hydroxy-5-oxohexanoyl-CoA in the cytosol. 3-hydroxy-5-oxohexanoyl-CoA:acetate CoA-transferase (EC 2.8.3.8), no gene assigned.
- Acetate + Acyl-CoA => H+ + Acetyl-CoA + Alkanate in the cytosol. Acyl-CoA:acetate CoA-transferase (EC 2.8.3.8), no gene assigned.
- Acetyl-CoA + Hexanoate <=> Acetate + Hexanoyl-CoA in the cytosol. Acetyl-CoA:hexanoate-CoA transferase (EC 2.8.3.8), no gene assigned.

Subsystem: 4-aminobutanoate degradation V